Biosynthesis of unsaturated fatty acids in Clostridium clariflavum (strain DSM 19732 / NBRC 101661 / EBR45)
Subsystem of Path2Models BMID000000141020, a genome-scale metabolic model of Clostridium clariflavum (strain DSM 19732 / NBRC 101661 / EBR45). It holds 7 reactions and 9 genes.
The model assigns no subsystems; reactions are grouped by the KEGG pathway of their KEGG reaction, so a group may be only a fragment of its pathway. Arrows are two-way because the pipeline did not curate directions.

reaction | equation | compartment | EC | gene rule | PMID
MNXR148_i: R07764 | H2O + (2E)-Octadecenoyl-[acp] ⇌ 3-Hydroxyoctadecanoyl-[acp] | intracellular | 4.2.1.134 | Clocl_0318 | -
MNXR192_i: R07763 | H(+) + 3-Oxostearoyl-[acp] + NADPH ⇌ 3-Hydroxyoctadecanoyl-[acp] + NADP(+) | intracellular | 1.1.1.100 | Clocl_1010 or Clocl_1027 or Clocl_2378 | -
MNXR60504_i: R07759 | H(+) + 3-oxooctadecanoyl-CoA(4-) + NADPH ⇌ 3-hydroxyoctadecanoyl-CoA(4-) + NADP(+) | intracellular | 1.1.1.-, 1.1.1.211, 1.1.1.330 | Clocl_1010 or Clocl_1027 or Clocl_2378 | -
MNXR55317_i: R07760 | H2O + trans-2-octadecenoyl-CoA(4-) ⇌ 3-hydroxyoctadecanoyl-CoA(4-) | intracellular | 4.2.1.-, 4.2.1.134, 4.2.1.17, 4.2.1.74 | - | -
MNXR36453_i: R07762 | CO(2) + 3-Oxostearoyl-[acp] + holo-[acyl-carrier protein] ⇌ carboxyacetyl-[acyl-carrier protein] + palmitoyl-[acyl-carrier protein] | intracellular | 2.3.1.179, 2.3.1.199, 2.3.1.41 | Clocl_2376 | -
MNXR1988_i: Palmitoyl-CoA hydrolase | H2O + palmitoyl-CoA ⇌ H(+) + palmitate + CoA | intracellular | 3.1.2.2, 3.1.2.22 | Clocl_1719 or Clocl_3396 or Clocl_3969 or MetaCyc_GI2T_2225_MONOMER | -
MNXR1990_i: Stearoyl-CoA hydrolase | H2O + stearoyl-CoA(4-) ⇌ H(+) + CoA + stearate | intracellular | 3.1.2.2, 3.1.2.20 | - | -